One subsystem of AGORA2 Escherichia coli KTE77, a genome-scale metabolic model of Escherichia coli KTE77, version 2.01: 24 reactions and 36 genes.

1. aconitase (half-reaction A, Citrate hydro-lyase), EC 4.2.1.3
   Citrate <=> cis-Aconitate + H2O  (cytosol)
   Genes: A1UQ_RS19455 or (A1UQ_RS13660 and A1UQ_RS13660)
   MetaNetX MNXR443

2. aconitase (half-reaction B, Isocitrate hydro-lyase), EC 4.2.1.3
   cis-Aconitate + H2O <=> Isocitrate  (cytosol)
   Genes: A1UQ_RS19455 or (A1UQ_RS13660 and A1UQ_RS13660)
   MetaNetX MNXR30609

3. isocitrate dehydrogenase NAD irreversible
   Isocitrate + NAD+ => 2-Oxoglutarate + CO2 + NADH  (cytosol)

4. 2-oxoglutarate dehydrogenase, EC 1.2.4.2
   2-Oxoglutarate + H+ + Thiamine diphosphate => 3-Carboxy-1-hydroxypropyl-ThPP + CO2  (cytosol)
   Genes: 1182684.3.1130_11.peg or 1182684.3.1131_12.peg or 1182684.3.522_13.peg
   MetaNetX MNXR70375

5. 3-Carboxy-1-hydroxypropyl-ThPP:lipoamide, EC 1.2.4.2
   3-Carboxy-1-hydroxypropyl-ThPP + lipoamide <=> S-Succinyldihydrolipoamide + Thiamine diphosphate  (cytosol)
   Genes: 1182684.3.1130_11.peg or 1182684.3.1131_12.peg or 1182684.3.522_13.peg
   MetaNetX MNXR79613

6. Isocitrate Dehydrogenase (NADP), EC 1.1.1.42
   Isocitrate + NADP+ => 2-Oxoglutarate + CO2 + NADPH  (cytosol)
   Genes: 1182684.3.1607_7.peg

7. Isocitrate lyase, EC 4.1.3.1
   Isocitrate => glyoxylate + Succinate  (cytosol)
   Genes: 1182684.3.10_41.peg
   MetaNetX MNXR31733

8. succinate dehydrogenase
   FAD + Succinate => FADH2 + Fumarate  (cytosol)

9. fumarate reductase, EC 1.3.99.1
   Fumarate + Menaquinol 8 => Menaquinone 8 + Succinate  (cytosol)
   Genes: 1182684.3.165_26.peg or 1182684.3.166_24.peg
   MetaNetX MNXR26704

10. succinate dehydrogenase (irreversible) (menaquinone8)
   Menaquinone 8 + Succinate => Fumarate + Menaquinol 8  (cytosol)
   Genes: 1182684.3.1125_29.peg or 1182684.3.1126_33.peg

11. fumarate reductase, EC 1.3.99.1
   2-Demethylmenaquinol 8 + Fumarate => 2-Demethylmenaquinone 8 + Succinate  (cytosol)
   Genes: 1182684.3.165_26.peg or 1182684.3.166_24.peg
   MetaNetX MNXR69006

12. succinate dehydrogenase (irreversible), EC 1.3.5.2
   Ubiquinone-8 + Succinate => Fumarate + Ubiquinol-8  (cytosol)
   Genes: 1182684.3.1125_29.peg or 1182684.3.1126_33.peg
   MetaNetX MNXR69008

13. fumarate reductase, EC 1.3.99.1
   Fumarate + Ubiquinol-8 => Ubiquinone-8 + Succinate  (cytosol)

14. succinyl-CoA synthetase (ADP-forming), EC 6.2.1.5
   ATP + CoA + Succinate <=> ADP + phosphate + Succinyl-CoA  (cytosol)
   Genes: 1182684.3.1132_21.peg or 1182684.3.1133_20.peg
   MetaNetX MNXR4958

15. succinyl-CoA:enzyme N6-(dihydrolipoyl)lysine S-succinyltransferase, irreversible
   dihydrolipoamide + Succinyl-CoA => S-Succinyldihydrolipoamide + CoA  (cytosol)
   Genes: 1182684.3.1130_11.peg or 1182684.3.1131_12.peg or 1182684.3.522_13.peg

16. Fumarase, EC 4.2.1.2
   Fumarate + H2O <=> L-malate  (cytosol)
   Genes: 1182684.3.133_35.peg or 1182684.3.151_36.peg or 1182684.3.2088_36.peg or 1182684.3.2089_34.peg
   Rhea 12463; KEGG R01082; MetaNetX MNXR99705

17. (S)-Malate:FAD oxidoreductase, irreversible
   FAD + L-malate => FADH2 + Oxaloacetate  (cytosol)
   Genes: WP_000758077.1 or A1UQ_RS08725

18. Malate Dehydrogenase, EC 1.1.1.299, 1.1.1.37
   L-malate + NAD+ <=> H+ + NADH + Oxaloacetate  (cytosol)
   Genes: 1182684.3.3830_38.peg
   Rhea 21435; KEGG R00342; MetaNetX MNXR101439

19. ITP oxaloacetate carboxy lyase adding ITP phosphoenolpyruvate forming, irreversible
   ITP(3-) + Oxaloacetate => CO2 + IDP(3-) + Phosphoenolpyruvate  (cytosol)
   Genes: A1UQ_RS01770

20. Oxaloacetate synthase, reversible, EC 2.3.3.1, 2.3.3.3, 4.1.3.7
   Citrate + CoA + H+ <=> Acetyl-CoA + H2O + Oxaloacetate  (cytosol)
   Genes: 1182684.3.1124.peg
   MetaNetX MNXR1298

21. phosphoenolpyruvate carboxykinase, EC 4.1.1.49
   ATP + Oxaloacetate => ADP + CO2 + Phosphoenolpyruvate  (cytosol)
   Genes: A1UQ_RS02930

22. malic enzyme (NAD), EC 1.1.1.38
   L-malate + NAD+ => CO2 + NADH + Pyruvate  (cytosol)
   Genes: A1UQ_RS12820 or WP_000433476.1
   MetaNetX MNXR3470

23. Citrate Lyase, EC 4.1.3.6
   Citrate => Acetate + Oxaloacetate  (cytosol)
   Genes: A1UQ_RS17020 or A1UQ_RS17025 or A1UQ_RS17015
   Rhea 10763; KEGG R00362; MetaNetX MNXR96731

24. succinate dehyrdogenase, EC 1.3.99.1
   FADH2 + Ubiquinone-8 <=> FAD + Ubiquinol-8  (cytosol)
   Genes: ((A1UQ_RS20880 or A1UQ_RS21140 or WP_000775540.1 or A1UQ_RS16550) and (A1UQ_RS21145 or A1UQ_RS16545)) or A1UQ_RS16560 or A1UQ_RS16555
   MetaNetX MNXR84240

Genes: 1182684.3.1130_11.peg, 1182684.3.1131_12.peg, 1182684.3.522_13.peg, A1UQ_RS19455, A1UQ_RS13660, A1UQ_RS17020, A1UQ_RS17025, A1UQ_RS17015, 1182684.3.165_26.peg, 1182684.3.166_24.peg, 1182684.3.133_35.peg, 1182684.3.151_36.peg, 1182684.3.2088_36.peg, 1182684.3.2089_34.peg, 1182684.3.1607_7.peg, 1182684.3.10_41.peg, WP_000758077.1, A1UQ_RS08725, 1182684.3.3830_38.peg, A1UQ_RS12820, WP_000433476.1, A1UQ_RS01770, 1182684.3.1124.peg, A1UQ_RS02930, A1UQ_RS20880, A1UQ_RS21140, WP_000775540.1, A1UQ_RS16550, A1UQ_RS21145, A1UQ_RS16545, A1UQ_RS16560, A1UQ_RS16555, 1182684.3.1125_29.peg, 1182684.3.1126_33.peg, 1182684.3.1132_21.peg, 1182684.3.1133_20.peg

Subsystem: Citric acid cycle